A KEGG organism pathway
Organism: Rickettsia typhi Wilmington (Prokaryotes > Bacteria > Alphaproteobacteria > Rickettsia) (part 3 of 3)
Genes are placed on KEGG's reference pathway by orthology. The organism may not use every step.

Further reactions:
  3-Oxostearoyl-[acp] <=> (3R)-3-Hydroxyoctadecanoyl-[acyl-carrier protein]. 3-Oxostearoyl-[acp] + NADPH + H+ <=> (3R)-3-Hydroxyoctadecanoyl-[acyl-carrier protein] + NADP+ (R07763, EC 1.1.1.100). Catalysed by 3-oxoacyl-[acyl-carrier protein] reductase: fabG.
  (3R)-3-Hydroxyoctadecanoyl-[acyl-carrier protein] <=> (2E)-Octadecenoyl-[acp]. (3R)-3-Hydroxyoctadecanoyl-[acyl-carrier protein] <=> (2E)-Octadecenoyl-[acp] + H2O (R07764, EC 2.3.1.-, 4.2.1.-). Catalysed by 3-hydroxyacyl-[acyl-carrier-protein] dehydratase: fabZ.
  (2E)-Octadecenoyl-[acp] <=> Octadecanoyl-[acyl-carrier protein]. (2E)-Octadecenoyl-[acp] + NADH + H+ <=> Octadecanoyl-[acyl-carrier protein] + NAD+ (R07765, EC 1.3.1.9). Catalysed by enoyl-[acyl-carrier protein] reductase I: fabI.
  CoA <=> Acyl-carrier protein. CoA + Apo-[acyl-carrier protein] <=> Adenosine 3',5'-bisphosphate + Acyl-carrier protein (R01625, EC 2.7.8.7). Catalysed by holo-[acyl-carrier protein] synthase: acpS (RT0566).
  (S)-3-Hydroxybutanoyl-CoA <=> (R)-3-Hydroxybutanoyl-CoA (R03276, EC 5.1.2.3). Catalysed by 3-hydroxyacyl-CoA dehydrogenase / enoyl-CoA hydratase / 3-hydroxybutyryl-CoA epimerase: fadB.
  (R)-3-Hydroxybutanoyl-CoA <=> Poly-beta-hydroxybutyrate. n (R)-3-Hydroxybutanoyl-CoA <=> Poly-beta-hydroxybutyrate + n CoA (R04254, EC 2.3.1.304). Catalysed by poly[(R)-3-hydroxyalkanoate] polymerase subunit PhaC: RT0723, phbC (RT0808).
  Poly-beta-hydroxybutyrate <=> (R)-3-((R)-3-Hydroxybutanoyloxy)butanoate. Poly-beta-hydroxybutyrate + H2O <=> Poly[(R)-3-hydroxybutanoate]x + (R)-3-((R)-3-Hydroxybutanoyloxy)butanoate (R05118, EC 3.1.1.75). Catalysed by poly(3-hydroxybutyrate) depolymerase: RT0676.
  Propanoyl-CoA <=> Propanoyl phosphate. Propanoyl-CoA + Orthophosphate <=> Propanoyl phosphate + CoA (R00921, EC 2.3.1.8). Catalysed by phosphate acetyltransferase: pta.
  2-Oxoglutarate <=> L-Glutamate. L-Glutamate + NAD+ + H2O <=> 2-Oxoglutarate + Ammonia + NADH + H+ (R00243, EC 1.4.1.2). Catalysed by glutamate dehydrogenase: RT0744.
  (4R)-4-Hydroxy-2-oxoglutarate <=> L-erythro-4-Hydroxyglutamate. L-erythro-4-Hydroxyglutamate + 2-Oxoglutarate <=> (4R)-4-Hydroxy-2-oxoglutarate + L-Glutamate (R05052, EC 2.6.1.1). Catalysed by aspartate aminotransferase: aatA.
  alpha-D-Ribose 1,2-cyclic phosphate 5-phosphate <=> D-Ribose 1,5-bisphosphate. alpha-D-Ribose 1,2-cyclic phosphate 5-phosphate + H2O <=> D-Ribose 1,5-bisphosphate (R10205, EC 3.1.4.55). Catalysed by phosphoribosyl 1,2-cyclic phosphate phosphodiesterase: phnP (RT0860).
  Pyruvate <=> Acetyl-CoA. Pyruvate + CoA + NAD+ <=> Acetyl-CoA + CO2 + NADH + H+ (R00209, EC 1.2.1.104). Catalysed by pyruvate dehydrogenase E1 component subunit alpha: pdhA (RT0252); pyruvate dehydrogenase E1 component subunit beta: pdhB (RT0253); dihydrolipoyl dehydrogenase: pdhD1, pdhD2; pyruvate dehydrogenase E2 component (dihydrolipoyllysine-residue acetyltransferase): pdhC (RT0517).
  L-Cysteate <=> 3-Sulfopyruvate. L-Cysteate + 2-Oxoglutarate <=> 3-Sulfopyruvate + L-Glutamate (R02433, EC 2.6.1.1). Catalysed by aspartate aminotransferase: aatA.
  D-Alanine <=> D-Alanyl-D-alanine. ATP + 2 D-Alanine <=> ADP + Orthophosphate + D-Alanyl-D-alanine (R01150, EC 6.3.2.4). Catalysed by D-alanine-D-alanine ligase: ddlB (RT0241).
  3-Sulfinylpyruvate <=> 3-Sulfino-L-alanine. 3-Sulfino-L-alanine + 2-Oxoglutarate <=> 3-Sulfinylpyruvate + L-Glutamate (R02619, EC 2.6.1.1). Catalysed by aspartate aminotransferase: aatA.
  L-Cysteine + [Enzyme]-cysteine <=> [Enzyme]-S-sulfanylcysteine. [Enzyme]-cysteine + L-Cysteine <=> [Enzyme]-S-sulfanylcysteine + L-Alanine (R07460, EC 2.8.1.7). Catalysed by cysteine desulfurase: iscS1 (RT0473), iscS2 (RT0474).
  Mercaptopyruvate <=> L-Cysteine. L-Cysteine + 2-Oxoglutarate <=> Mercaptopyruvate + Glutamate (R00896, EC 2.6.1.1). Catalysed by aspartate aminotransferase: aatA.
  2-Oxoglutarate <=> Succinyl-CoA. 2-Oxoglutarate + CoA + NAD+ <=> Succinyl-CoA + CO2 + NADH + H+ (R08549, EC 1.2.1.105). Catalysed by 2-oxoglutarate dehydrogenase E1 component: sucA; dihydrolipoyl dehydrogenase: pdhD1, pdhD2; 2-oxoglutarate dehydrogenase E2 component (dihydrolipoamide succinyltransferase): sucB.
  2-Methylprop-2-enoyl-CoA <=> (S)-3-Hydroxyisobutyryl-CoA. 2-Methylprop-2-enoyl-CoA + H2O <=> (S)-3-Hydroxyisobutyryl-CoA (R04224, EC 4.2.1.17). Catalysed by 3-hydroxyacyl-CoA dehydrogenase / enoyl-CoA hydratase / 3-hydroxybutyryl-CoA epimerase: fadB.
  Phosphatidylcholine <=> Phosphatidate. Phosphatidylcholine + H2O <=> Phosphatidate + Choline (R01310, EC 3.1.4.4). Catalysed by phospholipase D: RT0807.
  Mandelonitrile <=> Prunasin. Prunasin + H2O <=> Mandelonitrile + D-Glucose (R02558, EC 3.2.1.21). Catalysed by beta-glucosidase: RT0701.
  Prunasin <=> Amygdalin. Prunasin + D-Glucose <=> Amygdalin + H2O (R02985, EC 3.2.1.21). Catalysed by beta-glucosidase: RT0701.
  Quercetin <=> Isoquercitrin. Isoquercitrin + H2O <=> Quercetin + beta-D-Glucose (R13065, EC 3.2.1.21). Catalysed by beta-glucosidase: RT0701.
  Itaconate <=> Itaconyl-CoA. ATP + Itaconate + CoA <=> ADP + Orthophosphate + Itaconyl-CoA (R02404, EC 6.2.1.5). Catalysed by succinyl-CoA synthetase alpha subunit: sucD; succinyl-CoA synthetase beta subunit: sucC.
  Guanosine 3'-diphosphate 5'-triphosphate <=> Guanosine 3',5'-bis(diphosphate). Guanosine 3'-diphosphate 5'-triphosphate + H2O <=> Guanosine 3',5'-bis(diphosphate) + Orthophosphate (R03409, EC 3.6.1.11, 3.6.1.40). Catalysed by exopolyphosphatase / guanosine-5'-triphosphate,3'-diphosphate pyrophosphatase: gppA (RT0285).
  dGTP <=> Deoxyguanosine. dGTP + H2O <=> Deoxyguanosine + Triphosphate (R01856, EC 3.1.5.1). Catalysed by dGTPase: dgtP (RT0068).
  Folinic acid <=> 5,10-Methenyltetrahydrofolate. ATP + Folinic acid + H+ <=> ADP + Orthophosphate + 5,10-Methenyltetrahydrofolate (R02301, EC 6.3.3.2). Catalysed by 5-formyltetrahydrofolate cyclo-ligase: RT0448.
  Tetrahydrofolate <=> 10-Formyltetrahydrofolate. L-Methionyl-tRNA + 10-Formyltetrahydrofolate <=> Tetrahydrofolate + N-Formylmethionyl-tRNA (R03940, EC 2.1.2.9). Catalysed by methionyl-tRNA formyltransferase: fmt (RT0198).
  Adenosine <=> Adenine. Adenosine + Orthophosphate <=> Adenine + alpha-D-Ribose 1-phosphate (R01561, EC 2.4.2.1). Catalysed by purine-nucleoside/S-methyl-5'-thioadenosine phosphorylase / adenosine deaminase: RT0481.
  dADP <=> dAMP. ATP + dAMP <=> ADP + dADP (R01547, EC 2.7.4.3). Catalysed by adenylate kinase: adk.
  Dimethylallyl diphosphate <=> tRNA containing 6-isopentenyladenosine. Dimethylallyl diphosphate + tRNA adenine <=> Diphosphate + tRNA containing 6-isopentenyladenosine (R01122, EC 2.5.1.75). Catalysed by tRNA dimethylallyltransferase: miaA (RT0495).
  CTP <=> CMP. CTP + H2O <=> CMP + Diphosphate (R00515, EC 3.6.1.-). Catalysed by nucleoside triphosphate pyrophosphatase: RT0803.
  CDP <=> CMP. ATP + CMP <=> ADP + CDP (R00512, EC 2.7.4.25). Catalysed by CMP/dCMP kinase: cmk (RT0509).
  dCTP <=> dUTP. dCTP + H2O <=> dUTP + Ammonia (R02325, EC 3.5.4.13). Catalysed by dCTP deaminase: dcd (RT0063).
  dUDP <=> dUMP. ATP + dUMP <=> ADP + dUDP (R02098, EC 2.7.4.9). Catalysed by dTMP kinase: tmk.
  L-Serine <=> 5,10-Methylenetetrahydromethanopterin. L-Serine + 5,6,7,8-Tetrahydromethanopterin <=> 5,10-Methylenetetrahydromethanopterin + Glycine + H2O (R09099, EC 2.1.2.1). Catalysed by glycine hydroxymethyltransferase: glyA.
  Uroporphyrinogen I <=> Coproporphyrinogen I. Uroporphyrinogen I <=> Coproporphyrinogen I + 4 CO2 (R04972, EC 4.1.1.37). Catalysed by uroporphyrinogen decarboxylase: hemE.
  UMP <=> UTP. UTP + H2O <=> UMP + Diphosphate (R00662, EC 3.6.1.-). Catalysed by nucleoside triphosphate pyrophosphatase: RT0803.
  Thiamin diphosphate <=> Thiamin triphosphate. Thiamin diphosphate + ADP <=> Thiamin triphosphate + AMP (R11319, EC 2.7.4.3). Catalysed by adenylate kinase: adk.
  Inositol 1-phosphate <=> myo-Inositol. Inositol 1-phosphate + H2O <=> myo-Inositol + Orthophosphate (R01185, EC 3.1.3.25). Catalysed by myo-inositol-1(or 4)-monophosphatase: suhB.
  2-Polyprenyl-6-methoxyphenol <=> 2-Polyprenyl-6-methoxy-1,4-benzoquinone. 2-Polyprenyl-6-methoxyphenol + Oxygen <=> 2-Polyprenyl-6-methoxy-1,4-benzoquinone + H2O (R08773, EC 1.14.13.-). Catalysed by 2-octaprenyl-6-methoxyphenol hydroxylase: RT0548.
  2-Polyprenyl-6-methoxy-1,4-benzoquinone <=> 2-Polyprenyl-3-methyl-6-methoxy-1,4-benzoquinone. 2-Polyprenyl-6-methoxy-1,4-benzoquinone + S-Adenosyl-L-methionine <=> 2-Polyprenyl-3-methyl-6-methoxy-1,4-benzoquinone + S-Adenosyl-L-homocysteine (R08774). Catalysed by demethylmenaquinone methyltransferase / 2-methoxy-6-polyprenyl-1,4-benzoquinol methylase: ubiE.
  2-Polyprenyl-3-methyl-6-methoxy-1,4-benzoquinone <=> 2-Polyprenyl-3-methyl-5-hydroxy-6-methoxy-1,4-benzoquinone. 2-Polyprenyl-3-methyl-6-methoxy-1,4-benzoquinone + Reduced acceptor + Oxygen <=> 2-Polyprenyl-3-methyl-5-hydroxy-6-methoxy-1,4-benzoquinone + Acceptor + H2O (R08775, EC 1.14.13.-). Catalysed by 3-demethoxyubiquinol 3-hydroxylase: coq7.
  Links Ubiquinol and Ubiquinone. 2 Ubiquinol + Oxygen + 4 H+ <=> 2 Ubiquinone + 2 H2O + 4 H+ (R11325, EC 7.1.1.7). Catalysed by cytochrome bd ubiquinol oxidase subunit I: cydA (RT0207); cytochrome bd ubiquinol oxidase subunit II: cydB (RT0208).
  meso-2,6-Diaminoheptanedioate <=> UDP-N-acetylmuramoyl-L-alanyl-gamma-D-glutamyl-meso-2,6-diaminopimelate. ATP + UDP-N-acetylmuramoyl-L-alanyl-D-glutamate + meso-2,6-Diaminoheptanedioate <=> ADP + Orthophosphate + UDP-N-acetylmuramoyl-L-alanyl-gamma-D-glutamyl-meso-2,6-diaminopimelate (R02788, EC 6.3.2.13). Catalysed by UDP-N-acetylmuramoyl-L-alanyl-D-glutamate--2,6-diaminopimelate ligase: murE (RT0585).
  UDP-N-acetylmuramoyl-L-alanyl-gamma-D-glutamyl-meso-2,6-diaminopimelate <=> UDP-N-acetylmuramoyl-L-alanyl-D-glutamyl-6-carboxy-L-lysyl-D-alanyl-D-alanine. ATP + UDP-N-acetylmuramoyl-L-alanyl-gamma-D-glutamyl-meso-2,6-diaminopimelate + D-Alanyl-D-alanine <=> ADP + Orthophosphate + UDP-N-acetylmuramoyl-L-alanyl-D-glutamyl-6-carboxy-L-lysyl-D-alanyl-D-alanine (R04617, EC 6.3.2.10). Catalysed by UDP-N-acetylmuramoyl-tripeptide--D-alanyl-D-alanine ligase: murF (RT0584).
  UDP-N-acetylmuramoyl-L-alanyl-D-glutamyl-6-carboxy-L-lysyl-D-alanyl-D-alanine <=> Undecaprenyl-diphospho-N-acetylmuramoyl-L-alanyl-D-glutamyl-meso-2,6-diaminopimeloyl-D-alanyl-D-alanine. UDP-N-acetylmuramoyl-L-alanyl-D-glutamyl-6-carboxy-L-lysyl-D-alanyl-D-alanine + di-trans,poly-cis-Undecaprenyl phosphate <=> UMP + Undecaprenyl-diphospho-N-acetylmuramoyl-L-alanyl-D-glutamyl-meso-2,6-diaminopimeloyl-D-alanyl-D-alanine (R05630, EC 2.7.8.13). Catalysed by phospho-N-acetylmuramoyl-pentapeptide-transferase: mraY (RT0583).
  Undecaprenyl-diphospho-N-acetylmuramoyl-L-alanyl-D-glutamyl-meso-2,6-diaminopimeloyl-D-alanyl-D-alanine <=> Undecaprenyl-diphospho-N-acetylmuramoyl-(N-acetylglucosamine)-L-alanyl-D-glutamyl-meso-2,6-diaminopimeloyl-D-alanyl-D-alanine. Undecaprenyl-diphospho-N-acetylmuramoyl-L-alanyl-D-glutamyl-meso-2,6-diaminopimeloyl-D-alanyl-D-alanine + UDP-N-acetyl-alpha-D-glucosamine <=> Undecaprenyl-diphospho-N-acetylmuramoyl-(N-acetylglucosamine)-L-alanyl-D-glutamyl-meso-2,6-diaminopimeloyl-D-alanyl-D-alanine + UDP (R05032, EC 2.4.1.227). Catalysed by UDP-N-acetylglucosamine--N-acetylmuramyl-(pentapeptide) pyrophosphoryl-undecaprenol N-acetylglucosamine transferase: murG (RT0398).
  Cellobiose <=> D-Glucose. Cellobiose + H2O <=> 2 D-Glucose (R00306, EC 3.2.1.21). Catalysed by beta-glucosidase: RT0701.
  Cellodextrin <=> Cellobiose. Cellodextrin + (n-2) H2O <=> (n-2) D-Glucose + Cellobiose (R02887, EC 3.2.1.21). Catalysed by beta-glucosidase: RT0701.
  beta-D-Glucoside <=> D-Glucose. beta-D-Glucoside + H2O <=> D-Glucose + ROH (R03527, EC 3.2.1.21). Catalysed by beta-glucosidase: RT0701.
  NAD+ <=> NADP+. ATP + NAD+ <=> ADP + NADP+ (R00104, EC 2.7.1.23). Catalysed by NAD+ kinase: ppnK (RT0427).
  NAD+ <=> NADP+. NADPH + NAD+ + H+ <=> NADP+ + NADH + H+ (R13176, EC 7.1.1.1). Catalysed by proton-translocating NAD(P)+ transhydrogenase subunit alpha: pntAB (RT0851), pntA (RT0852); proton-translocating NAD(P)+ transhydrogenase subunit beta: pntB (RT0058).
  dGDP <=> dGMP. ATP + dGMP <=> ADP + dGDP (R02090, EC 2.7.4.8). Catalysed by guanylate kinase: gmk.
  dCDP <=> dCMP. ATP + dCMP <=> ADP + dCDP (R01665, EC 2.7.4.25). Catalysed by CMP/dCMP kinase: cmk.
  L-Alanine <=> D-Alanine (R00401, EC 5.1.1.1). Catalysed by alanine racemase: alr (RT0042).
  dTTP <=> dTMP. dTTP + H2O <=> dTMP + Diphosphate (R11323, EC 3.6.1.-). Catalysed by nucleoside triphosphate pyrophosphatase: RT0803.
  3-Hydroxypimeloyl-CoA <=> 3-Oxopimeloyl-CoA. 3-Hydroxypimeloyl-CoA + NAD+ <=> 3-Oxopimeloyl-CoA + NADH + H+ (R05305, EC 1.1.1.35). Catalysed by 3-hydroxyacyl-CoA dehydrogenase / enoyl-CoA hydratase / 3-hydroxybutyryl-CoA epimerase: fadB.
  Biotin <=> Biotinyl-5'-AMP. ATP + Biotin <=> Diphosphate + Biotinyl-5'-AMP (R01074, EC 6.3.4.15). Catalysed by BirA family transcriptional regulator, biotin operon repressor / biotin---[acetyl-CoA-carboxylase] ligase: birA (RT0521).
  Biotinyl-5'-AMP <=> Holo-[carboxylase]. Biotinyl-5'-AMP + Apo-[carboxylase] <=> AMP + Holo-[carboxylase] (R05145, EC 6.3.4.15). Catalysed by BirA family transcriptional regulator, biotin operon repressor / biotin---[acetyl-CoA-carboxylase] ligase: birA.
  Naringenin <=> Naringenin 7-O-beta-D-glucoside. Naringenin 7-O-beta-D-glucoside + H2O <=> Naringenin + beta-D-Glucose (R13081, EC 3.2.1.21). Catalysed by beta-glucosidase: RT0701.
  (S)-4-Hydroxymandelonitrile <=> Dhurrin. Dhurrin + H2O <=> (S)-4-Hydroxymandelonitrile + beta-D-Glucose (R10035, EC 3.2.1.21). Catalysed by beta-glucosidase: RT0701.
  Reduced FMN <=> Prenylated FMNH2. Dimethylallyl phosphate + Reduced FMN <=> Prenylated FMNH2 + Orthophosphate (R11225, EC 2.5.1.129). Catalysed by flavin prenyltransferase: ubiX.
  Propanoate <=> Propanoyl phosphate. ATP + Propanoate <=> ADP + Propanoyl phosphate (R01353, EC 2.7.2.1). Catalysed by acetate kinase: ackA.
  myo-Inositol 4-phosphate <=> myo-Inositol. myo-Inositol 4-phosphate + H2O <=> myo-Inositol + Orthophosphate (R01186, EC 3.1.3.25). Catalysed by myo-inositol-1(or 4)-monophosphatase: suhB.
  3'-Phosphoadenylyl sulfate <=> Adenylyl sulfate. 3'-Phosphoadenylyl sulfate + H2O <=> Adenylyl sulfate + Orthophosphate (R00508, EC 3.1.3.7). Catalysed by 3'(2'), 5'-bisphosphate nucleotidase: cysQ (RT0288).
  sn-Glycerol 3-phosphate <=> Glycerone phosphate. sn-Glycerol 3-phosphate + NAD+ <=> Glycerone phosphate + NADH + H+ (R00842, EC 1.1.1.94). Catalysed by glycerol-3-phosphate dehydrogenase (NAD(P)+): gpsA (RT0429).
  sn-Glycerol 3-phosphate <=> Glycerone phosphate. sn-Glycerol 3-phosphate + NADP+ <=> Glycerone phosphate + NADPH + H+ (R00844, EC 1.1.1.94). Catalysed by glycerol-3-phosphate dehydrogenase (NAD(P)+): gpsA.
  Phosphatidylethanolamine <=> Phosphatidate. Phosphatidylethanolamine + H2O <=> Ethanolamine + Phosphatidate (R02051, EC 3.1.4.4). Catalysed by phospholipase D: RT0807.
  CDP-diacylglycerol <=> Phosphatidylglycerophosphate. CDP-diacylglycerol + sn-Glycerol 3-phosphate <=> CMP + Phosphatidylglycerophosphate (R01801, EC 2.7.8.5). Catalysed by CDP-diacylglycerol---glycerol-3-phosphate 3-phosphatidyltransferase: pgsA (RT0081).
  Phosphatidylglycerophosphate <=> Phosphatidylglycerol. Phosphatidylglycerophosphate + H2O <=> Phosphatidylglycerol + Orthophosphate (R02029, EC 3.1.3.27). Catalysed by phosphatidylglycerophosphatase A: pgpA (RT0735).
  CDP-diacylglycerol + Phosphatidylglycerol <=> Cardiolipin. Phosphatidylglycerol + CDP-diacylglycerol <=> Cardiolipin + CMP (R02030, EC 2.7.8.41). Catalysed by cardiolipin synthase (CMP-forming): pgsA.
  Cys-Gly <=> Glycine + L-Cysteine. Cys-Gly + H2O <=> L-Cysteine + Glycine (R00899, EC 3.4.11.1). Catalysed by leucyl aminopeptidase: pepA (RT0131).
  Glutathione <=> R-S-Glutathione. RX + Glutathione <=> Halide + R-S-Glutathione (R03522, EC 2.5.1.18). Catalysed by glutathione S-transferase: RT0476.
  R-S-Cysteinylglycine <=> S-Substituted L-cysteine. R-S-Cysteinylglycine + H2O <=> S-Substituted L-cysteine + Glycine (R04951, EC 3.4.11.1). Catalysed by leucyl aminopeptidase: pepA.
  ITP <=> IDP. ATP + IDP <=> ADP + ITP (R00722, EC 2.7.4.6). Catalysed by nucleoside-diphosphate kinase: ndk.
  Acyl-[acyl-carrier protein] <=> trans-2,3-Dehydroacyl-[acyl-carrier protein]. Acyl-[acyl-carrier protein] + NADP+ <=> trans-2,3-Dehydroacyl-[acyl-carrier protein] + NADPH + H+ (R01404, EC 1.3.1.10). Catalysed by enoyl-[acyl-carrier protein] reductase I: fabI.
  3-Oxoacyl-[acyl-carrier protein] <=> (3R)-3-Hydroxyacyl-[acyl-carrier protein]. (3R)-3-Hydroxyacyl-[acyl-carrier protein] + NADP+ <=> 3-Oxoacyl-[acyl-carrier protein] + NADPH + H+ (R02767, EC 1.1.1.100). Catalysed by 3-oxoacyl-[acyl-carrier protein] reductase: fabG.
  (3R)-3-Hydroxyacyl-[acyl-carrier protein] <=> trans-2,3-Dehydroacyl-[acyl-carrier protein]. (3R)-3-Hydroxyacyl-[acyl-carrier protein] <=> trans-2,3-Dehydroacyl-[acyl-carrier protein] + H2O (R10208, EC 4.2.1.59). Catalysed by 3-hydroxyacyl-[acyl-carrier-protein] dehydratase: fabZ.
  UDP-N-acetylmuramoyl-L-alanine <=> UDP-N-acetylmuramoyl-L-alanyl-D-glutamate. ATP + UDP-N-acetylmuramoyl-L-alanine + D-Glutamate <=> ADP + Orthophosphate + UDP-N-acetylmuramoyl-L-alanyl-D-glutamate (R02783, EC 6.3.2.9). Catalysed by UDP-N-acetylmuramoylalanine--D-glutamate ligase: murD (RT0396).
  UDP-N-acetylmuramoyl-L-alanyl-gamma-D-glutamyl-L-lysine <=> UDPMurNAc(oyl-L-Ala-D-gamma-Glu-L-Lys-D-Ala-D-Ala). ATP + UDP-N-acetylmuramoyl-L-alanyl-gamma-D-glutamyl-L-lysine + D-Alanyl-D-alanine <=> ADP + Orthophosphate + UDPMurNAc(oyl-L-Ala-D-gamma-Glu-L-Lys-D-Ala-D-Ala) (R04573, EC 6.3.2.10). Catalysed by UDP-N-acetylmuramoyl-tripeptide--D-alanyl-D-alanine ligase: murF.
  UDPMurNAc(oyl-L-Ala-D-gamma-Glu-L-Lys-D-Ala-D-Ala) <=> MurAc(oyl-L-Ala-D-gamma-Glu-L-Lys-D-Ala-D-Ala)-diphospho-undecaprenol. UDPMurNAc(oyl-L-Ala-D-gamma-Glu-L-Lys-D-Ala-D-Ala) + di-trans,poly-cis-Undecaprenyl phosphate <=> UMP + MurAc(oyl-L-Ala-D-gamma-Glu-L-Lys-D-Ala-D-Ala)-diphospho-undecaprenol (R05629, EC 2.7.8.13). Catalysed by phospho-N-acetylmuramoyl-pentapeptide-transferase: mraY.
  MurAc(oyl-L-Ala-D-gamma-Glu-L-Lys-D-Ala-D-Ala)-diphospho-undecaprenol <=> Undecaprenyl-diphospho-N-acetylmuramoyl-(N-acetylglucosamine)-L-alanyl-gamma-D-glutamyl-L-lysyl-D-alanyl-D-alanine. MurAc(oyl-L-Ala-D-gamma-Glu-L-Lys-D-Ala-D-Ala)-diphospho-undecaprenol + UDP-N-acetyl-alpha-D-glucosamine <=> Undecaprenyl-diphospho-N-acetylmuramoyl-(N-acetylglucosamine)-L-alanyl-gamma-D-glutamyl-L-lysyl-D-alanyl-D-alanine + UDP (R05662, EC 2.4.1.227). Catalysed by UDP-N-acetylglucosamine--N-acetylmuramyl-(pentapeptide) pyrophosphoryl-undecaprenol N-acetylglucosamine transferase: murG.
  UDP-N-acetylmuramoyl-L-alanine <=> UDP-N-acetylmuramate. ATP + UDP-N-acetylmuramate + L-Alanine <=> ADP + Orthophosphate + UDP-N-acetylmuramoyl-L-alanine (R03193, EC 6.3.2.8). Catalysed by UDP-N-acetylmuramate--alanine ligase: murC (RT0239).
  3-Carboxy-cis,cis-muconate <=> 3,4-Dihydroxybenzoate. 3,4-Dihydroxybenzoate + Oxygen <=> 3-Carboxy-cis,cis-muconate (R01631, EC 1.13.11.3). Catalysed by protocatechuate 3,4-dioxygenase, beta subunit: pcaH (RT0384).
  D-Allose 6-phosphate <=> D-Allulose 6-phosphate (R09030, EC 5.3.1.6). Catalysed by ribose 5-phosphate isomerase B: rpiB.
  Glutaminyl-tRNA <=> L-Glutamyl-tRNA(Gln). Glutaminyl-tRNA + L-Glutamate + Orthophosphate + ADP <=> L-Glutamyl-tRNA(Gln) + L-Glutamine + ATP + H2O (R03905, EC 6.3.5.7). Catalysed by aspartyl-tRNA(Asn)/glutamyl-tRNA(Gln) amidotransferase subunit A: gatA (RT0141); aspartyl-tRNA(Asn)/glutamyl-tRNA(Gln) amidotransferase subunit B: gatB (RT0140); aspartyl-tRNA(Asn)/glutamyl-tRNA(Gln) amidotransferase subunit C: gatC (RT0142).
  3-Hydroxyisovaleryl-CoA <=> 3-Methylcrotonyl-CoA. 3-Hydroxyisovaleryl-CoA <=> 3-Methylcrotonyl-CoA + H2O (R04137, EC 4.2.1.17). Catalysed by 3-hydroxyacyl-CoA dehydrogenase / enoyl-CoA hydratase / 3-hydroxybutyryl-CoA epimerase: fadB.
  (2S,3S)-3-Hydroxy-2-methylbutanoyl-CoA <=> 2-Methylacetoacetyl-CoA. (2S,3S)-3-Hydroxy-2-methylbutanoyl-CoA + NAD+ <=> 2-Methylacetoacetyl-CoA + NADH + H+ (R04203, EC 1.1.1.35). Catalysed by 3-hydroxyacyl-CoA dehydrogenase / enoyl-CoA hydratase / 3-hydroxybutyryl-CoA epimerase: fadB.
  (2S,3S)-3-Hydroxy-2-methylbutanoyl-CoA <=> 2-Methylbut-2-enoyl-CoA. (2S,3S)-3-Hydroxy-2-methylbutanoyl-CoA <=> 2-Methylbut-2-enoyl-CoA + H2O (R04204, EC 4.2.1.17). Catalysed by 3-hydroxyacyl-CoA dehydrogenase / enoyl-CoA hydratase / 3-hydroxybutyryl-CoA epimerase: fadB.
  O-1-Alk-1-enyl-2-acyl-sn-glycero-3-phosphoethanolamine <=> 2-Acyl-1-(1-alkenyl)-sn-glycero-3-phosphate. O-1-Alk-1-enyl-2-acyl-sn-glycero-3-phosphoethanolamine + H2O <=> 2-Acyl-1-(1-alkenyl)-sn-glycero-3-phosphate + Ethanolamine (R07385, EC 3.1.4.4). Catalysed by phospholipase D: RT0807.
  L-Selenomethionine <=> Selenomethionyl-tRNA(Met). ATP + L-Selenomethionine + tRNA(Met) <=> AMP + Diphosphate + Selenomethionyl-tRNA(Met) (R04773, EC 6.1.1.10). Catalysed by methionyl-tRNA synthetase: metS (RT0678).
  Linamarin <=> Acetone cyanohydrin. Linamarin + H2O <=> Acetone cyanohydrin + beta-D-Glucose (R10040, EC 3.2.1.21). Catalysed by beta-glucosidase: RT0701.
  (S)-2-Aminobutanoate <=> 2-Oxobutanoate. (S)-2-Aminobutanoate + 2-Oxoglutarate <=> 2-Oxobutanoate + L-Glutamate (R10991, EC 2.6.1.42). Catalysed by branched-chain amino acid aminotransferase: ilvE.
  H. pylori KDO2-lipid IVA <=> Stearoyl-KDO2-lipid IVA. Octadecanoyl-[acyl-carrier protein] + H. pylori KDO2-lipid IVA <=> Stearoyl-KDO2-lipid IVA + Acyl-carrier protein (R12193, EC 2.3.1.-). Catalysed by Kdo2-lipid IVA lauroyltransferase/acyltransferase: lpxL.
  Daidzin <=> Daidzein. Daidzin + H2O <=> Daidzein + beta-D-Glucose (R13051, EC 3.2.1.21). Catalysed by beta-glucosidase: RT0701.
  Acyl-[acyl-carrier protein] + Malonyl-[acyl-carrier protein] <=> 3-Oxoacyl-[acyl-carrier protein] + CO2 + Acyl-carrier protein (R02768, EC 2.3.1.179). Catalysed by 3-oxoacyl-[acyl-carrier-protein] synthase II: fabF.

Other genes on the map:
  petA (RT0261): Complex III (mitochondrial electron transport) [K00411; EC 7.1.1.8]
  petB (RT0262): Complex III (mitochondrial electron transport) [K00412]
  fbcH (RT0263): cytochrome c1 heme protein precursor [K00413]
  aco1 (RT0092): Acyl-CoA desaturase [K00507; EC 1.14.19.1]
  atpB (RT0105): ATP synthase [K02108]
  atpX (RT0107): ATP synthase [K02109]
  atpF (RT0108): ATP synthase [K02109]
  atpE (RT0106): ATP synthase [K02110]
  atpA (RT0790): ATP synthase [K02111; EC 7.1.2.2, 7.2.2.1]
  atpD (RT0788): ATP synthase [K02112; EC 7.1.2.2, 7.2.2.1]
  atpH (RT0791): ATP synthase [K02113]
  atpC (RT0787): ATP synthase [K02114]
  atpG (RT0789): ATP synthase [K02115]
  ftsI2 (RT0555): cell division protein FtsI/penicillin-binding protein [K03587; EC 3.4.16.4]
  mrcA (RT0794): penicillin-binding protein 1A [K05366; EC 2.4.99.28, 3.4.16.4]
  pbpC (RT0185): membrane carboxypeptidase/penicillin-binding protein PbpC [K05367; EC 2.4.99.28]
  ftsI1 (RT0553): cell division protein FtsI/penicillin-binding protein [K05515; EC 3.4.16.4]
  dacF (RT0377): D-alanyl-D-alanine carboxypeptidase [K07258; EC 3.4.16.4]
  cycM (RT0245): cytochrome c [K08738]

Name of this pathway: Metabolic pathways - Rickettsia typhi Wilmington
KEGG pathway rty01100

Modules complete in this genome:
  Pyrimidine ribonucleotide biosynthesis, UMP => UDP/UTP,CDP/CTP (M00052)
  Deoxyribonucleotide biosynthesis, ADP/GDP/CDP/UDP => dATP/dGTP/dCTP/dUTP (M00053)
  NADH:quinone oxidoreductase, prokaryotes (M00144)
  Succinate dehydrogenase, prokaryotes (M00149)
  Citrate cycle, first carbon oxidation, oxaloacetate => 2-oxoglutarate (M00010)
  Citrate cycle, second carbon oxidation, 2-oxoglutarate => oxaloacetate (M00011)
  Citrate cycle (TCA cycle, Krebs cycle) (M00009)
  Cytochrome bc1 complex respiratory unit (M00151)
  F-type ATPase, prokaryotes and chloroplasts (M00157)
  Phosphate acetyltransferase-acetate kinase pathway, acetyl-CoA => acetate (M00579)
  Fatty acid biosynthesis, elongation (M00083)
  Pyruvate oxidation, pyruvate => acetyl-CoA (M00307)
  Phosphatidylethanolamine (PE) biosynthesis, PA => PS => PE (M00093)
  CAM (Crassulacean acid metabolism), light (M00169)
  Lipoic acid biosynthesis, plants and bacteria, octanoyl-ACP => dihydrolipoyl-E2/H (M00881)
  Pyrimidine deoxyribonucleotide biosynthesis, UDP => dTTP (M00938)
  PreQ1 biosynthesis, GTP => 7-Aminomethyl-7-deazaguanine (M00988)

Related pathways:
  Glycolysis / Gluconeogenesis; Citrate cycle (TCA cycle); Fructose and mannose metabolism; Fatty acid biosynthesis; Fatty acid degradation; Ubiquinone and other terpenoid-quinone biosynthesis; Oxidative phosphorylation; Arginine biosynthesis; Purine metabolism; Pyrimidine metabolism; Alanine, aspartate and glutamate metabolism; Glycine, serine and threonine metabolism; Monobactam biosynthesis; Cysteine and methionine metabolism; Valine, leucine and isoleucine degradation; Valine, leucine and isoleucine biosynthesis; Lysine biosynthesis; Lysine degradation; Benzoate degradation; Tryptophan metabolism; Phenylalanine, tyrosine and tryptophan biosynthesis; Taurine and hypotaurine metabolism; Selenocompound metabolism; Cyanoamino acid metabolism; D-Amino acid metabolism; Glutathione metabolism; Starch and sucrose metabolism; Amino sugar and nucleotide sugar metabolism; Streptomycin biosynthesis; Lipopolysaccharide biosynthesis; O-Antigen nucleotide sugar biosynthesis; Peptidoglycan biosynthesis; Inositol phosphate metabolism; Glycerophospholipid metabolism; Pyruvate metabolism; Glyoxylate and dicarboxylate metabolism; Propanoate metabolism; Butanoate metabolism; One carbon pool by folate; Methane metabolism; Carbon fixation by Calvin cycle; Other carbon fixation pathways; Thiamine metabolism; Nicotinate and nicotinamide metabolism; Pantothenate and CoA biosynthesis; Biotin metabolism; Lipoic acid metabolism; Folate biosynthesis; Porphyrin metabolism; Terpenoid backbone biosynthesis; Pinene, camphor and geraniol degradation; Nitrogen metabolism; Caprolactam degradation; Degradation of flavonoids; Biosynthesis of various plant secondary metabolites; Biosynthesis of unsaturated fatty acids
